Cardiolipin Biosynthesis CL(16:0/20:3(11Z,14Z,17Z)/14:0/18:1(9Z)) (SMP0207187)

Organism: Homo sapiens
Category: Metabolite Pathway / Metabolic

Summary
Cardiolipin (CL) is an important component of the inner mitochondrial membrane where it constitutes about 20% of the total lipid composition. It is essential for the optimal function of numerous enzymes that are involved in mitochondrial energy metabolism (Wikipedia). Cardiolipin biosynthesis occurs mainly in the mitochondria, but there also exists an alternative synthesis route for CDP-diacylglycerol that takes place in the endoplasmic reticulum. This second route may supplement this pathway. All membrane-localized enzymes are coloured dark green in the image. First, dihydroxyacetone phosphate (or glycerone phosphate) from glycolysis is used by the cytosolic enzyme glycerol-3-phosphate dehydrogenase [NAD(+)] to synthesize sn-glycerol 3-phosphate. Second, the mitochondrial outer membrane enzyme glycerol-3-phosphate acyltransferase esterifies an acyl-group to the sn-1 position of sn-glycerol 3-phosphate to form 1-acyl-sn-glycerol 3-phosphate (lysophosphatidic acid or LPA). Third, the enzyme 1-acyl-sn-glycerol-3-phosphate acyltransferase converts LPA into phosphatidic acid (PA or 1,2-diacyl-sn-glycerol 3-phosphate) by esterifying an acyl-group to the sn-2 position of the glycerol backbone. PA is then transferred to the inner mitochondrial membrane to continue cardiolipin synthesis. Fourth, magnesium-dependent phosphatidate cytidylyltransferase catalyzes the conversion of PA into CDP-diacylglycerol. Fifth, CDP-diacylglycerol--glycerol-3-phosphate 3-phosphatidyltransferase synthesizes phosphatidylglycerophosphate (PGP). Sixth, phosphatidylglycerophosphatase and protein-tyrosine phosphatase dephosphorylates PGP to form phosphatidylglycerol (PG). Last, cardiolipin synthase catalyzes the synthesis of cardiolipin by transferring a phosphatidyl group from a second CDP-diacylglycerol to PG. It requires a divalent metal cation cofactor.

Reactions among these elements
1. Dihydroxyacetone phosphate + NADH => Glycerol 3-phosphate + NAD; catalysed by Glycerol-3-phosphate dehydrogenase [NAD(+)], cytoplasmic (GPD1)

Proteins
Glycerol-3-phosphate dehydrogenase [NAD(+)], cytoplasmic (GPD1, P21695); 1-Acyl-sn-glycerol-3-phosphate acyltransferase epsilon (AGPAT5, Q9NUQ2); Phosphatidate cytidylyltransferase 2 (CDS2, O95674); CDP-diacylglycerol--glycerol-3-phosphate 3-phosphatidyltransferase, mitochondrial (PGS1, Q32NB8); Phosphatidylglycerophosphatase and protein-tyrosine phosphatase 1 (PTPMT1, Q8WUK0); Cardiolipin synthase (CRLS1, Q9UJA2); Glycerol-3-phosphate acyltransferase

Genes in the diagram
GPAM

Metabolites
CDP-DG(14:0/18:1(9Z)); Coenzyme A; Cytidine monophosphate; Cytidine triphosphate; Dihydroxyacetone phosphate; Eicosatrienoyl-CoA; Glycerol 3-phosphate; Hydrogen Ion; LysoPA(16:0/0:0); NAD; NADH; PG(16:0/16:0); Phosphate; Pyrophosphate; Water

References
PMID 16678169, PMID 21173190, PMID 22409430, PMID 18238778, PMID 16460752, PMID 24549054, PMID 7772607, PMID 14702039, PMID 17974005